L_lactis_NZ9000 (DriesClose/Validation-PaRMMoSaHN): glycolate and glyoxylate degradation I
Organism: an organism or community that the file does not name
3 reactions and 4 genes.

1. glyoxylate carboxy-lyase (dimerizing; tartronate-semialdehyde-forming), EC 4.1.1.47
   H+ + 2 Glyoxalate -> CO2 + Tartronate semialdehyde  (cytosol)
   Genes: KDHFCO_06690 or KDHFCO_06850 or KDHFCO_12040
   KEGG R00013; MetaNetX MNXR100303

2. (R)-Glycerate:NAD+ oxidoreductase, EC 1.1.1.60
   H+ + Tartronate semialdehyde + NADH -> NAD + Glycerate  (cytosol)
   Genes: KDHFCO_12975
   KEGG R01745; MetaNetX MNXR100682

3. (R)-Glycerate:NADP+ oxidoreductase, EC 1.1.1.60
   H+ + Tartronate semialdehyde + NADPH -> NADP + Glycerate  (cytosol)
   Genes: KDHFCO_12975
   KEGG R01747; MetaNetX MNXR107151